Valine, leucine, and isoleucine metabolism in Salmonella enterica subsp enterica serovar Agona str 45 E 09
Subsystem of AGORA2 Salmonella enterica subsp enterica serovar Agona str 45 E 09, a genome-scale metabolic model of Salmonella enterica subsp enterica serovar Agona str 45 E 09, version 2.01. It holds 35 reactions and 39 genes.

- 2 isobutyryl-CoA(4-) + O2 → 2 2-Methylprop-2-enoyl-CoA + 2 H2O in the cytosol. acyl-CoA dehydrogenase (Isobutiryl-CoA) (EC 1.3.8.1), encoded by SA45_RS22700.
- L-leucine ⇌ (3R)-beta-Leucine in the cytosol. (2S)-alpha-Leucine 2,3-aminomutase, encoded by SA45_RS12820.
- (R)-2,3-Dihydroxy-3-methylbutanoate → 3-methyl-2-oxobutanoate + H2O in the cytosol. dihydroxy-acid dehydratase (2,3-dihydroxy-3-methylbutanoate) (EC 4.2.1.9), encoded by 1265653.3.3257.peg.
- 3-Carboxy-3-hydroxy-4-methylpentanoate + CoA + H+ ⇌ 3-methyl-2-oxobutanoate + Acetyl-CoA + H2O in the cytosol. 3-methyl-2-oxobutanoate synthase (EC 2.3.3.13, 4.1.3.12), encoded by 1265653.3.2444.peg.
- 2-Oxoglutarate + L-valine ⇌ 3-methyl-2-oxobutanoate + L-glutamate in the cytosol. Valine Transaminase (EC 2.6.1.42, 2.6.1.6), encoded by 1265653.3.3256_18.peg.
- Pyruvate + L-valine ⇌ 3-methyl-2-oxobutanoate + L-alanine in the cytosol. Valine-pyruvate aminotransferase, reversible (EC 2.6.1.66), encoded by 1265653.3.4550.peg.
- 2-Oxoglutarate + L-isoleucine ⇌ 3-methyl-2-oxopentanoate + L-glutamate in the cytosol. Isoleucine Transaminase (EC 2.6.1.42), encoded by 1265653.3.3256_18.peg.
- 3-methyl-2-oxopentanoate + CoA + NAD+ → 2-methylbutanoyl-CoA(4-) + CO2 + NADH in the cytosol. 2-oxoisovalerate dehydrogenase (acylating; 3-methyl-2-oxopentanoate) (EC 1.2.1.25), no gene assigned.
- 2 2-methylbutanoyl-CoA(4-) + O2 → 2 2-methylcrotonoyl-CoA(4-) + 2 H2O in the cytosol. (S)-2-methylbutanoyl-CoA:oxygen 2,3-oxidoreductase (EC 1.3.8.1), encoded by SA45_RS22700.
- 2-Oxoglutarate + L-leucine ⇌ 4-methyl-2-oxopentanoate + L-glutamate in the cytosol. Leucine Transaminase (EC 2.6.1.42, 2.6.1.6, 2.6.1.67), encoded by 1265653.3.3256_18.peg.
- 4-methyl-2-oxopentanoate + CoA + NAD+ ⇌ CO2 + Isovaleryl-CoA + NADH in the cytosol. 2-oxoisovalerate dehydrogenase (acylating; 4-methyl-2-oxopentaoate) (EC 1.2.1.25), no gene assigned.
- 3-hydroxy-2-methylpropanoate + NAD+ → 2-methyl-3-oxopropanoate + H+ + NADH in the cytosol. 3 hydroxyisobutyrate dehydrogenase (EC 1.1.1.31), encoded by SA45_RS22070 or SA45_RS23565.
- 2-methyl-3-oxopropanoate + CoA + NAD+ → CO2 + NADH + Propanoyl-CoA in the cytosol. methylmalonate-semialdehyde dehydrogenase (EC 1.2.1.27), encoded by SA45_RS23315.
- D-erythro-3-Methylmalate + NAD+ → 2-Oxobutanoate + CO2 + NADH in the cytosol. (2R,3S)-3-methylmalate:NAD+ oxidoreductase, encoded by 1265653.3.2443.peg.
- 2-Oxobutanoate + Hydroxy ethyl Thiamin diphosphate ⇌ (S)-2-Aceto-2-hydroxybutanoate + Thiamine diphosphate in the cytosol. (S)-2-Aceto-2-hydroxybutanoate pyruvate-lyase (carboxylating) (EC 2.2.1.6), encoded by 1265653.3.2446_6.peg or 1265653.3.2447_7.peg or 1265653.3.2718_7.peg or 1265653.3.2719_6.peg or 1265653.3.3254_6.peg or 1265653.3.3255_7.peg.
- (S)-2-Aceto-2-hydroxybutanoate ⇌ (R)-3-Hydroxy-3-methyl-2-oxopentanoate in the cytosol. (S)-2-Aceto-2-hydroxybutanoate isomerase (EC 1.1.1.86, 5.4.99.3), encoded by (WP_000024941.1 or SA45_RS21740) or (SA45_RS21740 or WP_000024941.1).
- (R)-2,3-Dihydroxy-3-methylpentanoate + NADP+ ⇌ (R)-3-Hydroxy-3-methyl-2-oxopentanoate + H+ + NADPH in the cytosol. (R)-2,3-Dihydroxy-3-methylpentanoate:NADP+ oxidoreductase (EC 1.1.1.86), encoded by (WP_000024941.1 or SA45_RS21740) or (SA45_RS21740 or WP_000024941.1).
- (S)-2-Aceto-2-hydroxybutanoate + H+ + NADPH ⇌ (R)-2,3-Dihydroxy-3-methylpentanoate + NADP+ in the cytosol. ketol-acid reductoisomerase (2-Acetolactate) (EC 1.1.1.86), encoded by 1265653.3.3262.peg.
- (R)-2,3-Dihydroxy-3-methylpentanoate → 3-methyl-2-oxopentanoate + H2O in the cytosol. Dihydroxy-acid dehydratase (2,3-dihydroxy-3-methylpentanoate) (EC 4.2.1.9), encoded by 1265653.3.3257.peg.
- H+ + Pyruvate + Thiamine diphosphate → CO2 + Hydroxy ethyl Thiamin diphosphate in the cytosol. pyruvatethiamin diphosphate acetaldehydetransferase (EC 2.2.1.6), encoded by SA45_RS23480 or ((SA45_RS21705 or WP_001563086.1 or SA45_RS18135 or SA45_RS19335) and (SA45_RS18130 or SA45_RS19340 or SA45_RS21700)) or SA45_RS18320 or WP_000168438.1 or SA45_RS23480.
- (S)-2-Acetolactate + Thiamine diphosphate ⇌ Hydroxy ethyl Thiamin diphosphate + Pyruvate in the cytosol. 2-Acetolactate pyruvate-lyase (carboxylating) (EC 2.2.1.6), encoded by 1265653.3.2446_6.peg or 1265653.3.2447_7.peg or 1265653.3.2718_7.peg or 1265653.3.2719_6.peg or 1265653.3.3254_6.peg or 1265653.3.3255_7.peg.
- H+ + 2 Pyruvate → (S)-2-Acetolactate + CO2 in the cytosol. acetolactate synthase (EC 2.2.1.6), encoded by WP_000168438.1.
- (S)-2-Acetolactate ⇌ 2-Oxo-3-hydroxyisovalerate in the cytosol. (S)-2-Acetolactate isomerase (EC 5.4.99.3, 1.1.1.86), encoded by 1265653.3.3262.peg.
- (R)-2,3-Dihydroxy-3-methylbutanoate + NADP+ ⇌ 2-Oxo-3-hydroxyisovalerate + H+ + NADPH in the cytosol. ketol-acid reductoisomerase (2,3-dihydroxy-3-methylbutanoate) (EC 1.1.1.86), encoded by 1265653.3.3262.peg.
- (R)-2,3-Dihydroxy-3-methylbutanoate + NADP+ ⇌ (S)-2-Acetolactate + H+ + NADPH in the cytosol. ketol-acid reductoisomerase (2,3-dihydroxy-3-methylbutanoate) (EC 1.1.1.86), encoded by 1265653.3.3262.peg.
- S-Acetyldihydrolipoamide + Thiamine diphosphate → Hydroxy ethyl Thiamin diphosphate + lipoamide in the cytosol. Lipoamide synthase (EC 1.2.4.1), encoded by SA45_RS18320.
- 3-Carboxy-2-hydroxy-4-methylpentanoate + NAD+ ⇌ 3-Carboxy-4-methyl-2-oxopentanoate + H+ + NADH in the cytosol. 3-isopropylmalate dehydrogenase (EC 1.1.1.85), encoded by 1265653.3.2443.peg.
- 3-Carboxy-4-methyl-2-oxopentanoate + H+ → 4-methyl-2-oxopentanoate + CO2 in the cytosol. 2-Oxo-4-methyl-3-carboxypentanoate decarboxylation (EC 1.1.1.85), no gene assigned.
- 3-Carboxy-2-hydroxy-4-methylpentanoate ⇌ 2-Isopropylmaleate + H2O in the cytosol. 3-isopropylmalate dehydratase (EC 4.2.1.33), encoded by 1265653.3.2441_16.peg or 1265653.3.2442_15.peg or 1265653.3.4168_16.peg or 1265653.3.4169_15.peg.
- 2-Isopropylmaleate + H2O ⇌ 3-Carboxy-3-hydroxy-4-methylpentanoate in the cytosol. 2-isopropylmalate hydratase (EC 4.2.1.33), encoded by 1265653.3.2441_16.peg or 1265653.3.2442_15.peg or 1265653.3.4168_16.peg or 1265653.3.4169_15.peg.
- 2-methylacetoacetyl-CoA(4-) + CoA → Acetyl-CoA + Propanoyl-CoA in the cytosol. 2-Methylacetyl-CoA thiolase (EC 2.3.1.16), encoded by WP_001248128.1 or WP_000438781.1 or SA45_RS23560 or SA45_RS22065.
- L-erythro-3-Methylmalyl-CoA ⇌ H2O + H+ + Mesaconyl-CoA in the cytosol. (2R,3S)-2-methylmalyl-CoA hydro-lyase (2-methylfumaryl-CoA-forming), encoded by SA45_RS23565 or SA45_RS22070.
- CoA + NAD+ + Propanal → H+ + NADH + Propanoyl-CoA in the cytosol. methylmalonate-semialdehyde dehydrogenase (propanol) (EC 1.2.1.27), encoded by SA45_RS16390.
- CoA + 3-oxopropanoate + NAD+ → Acetyl-CoA + CO2 + NADH in the cytosol. methylmalonate-semialdehyde dehydrogenase (malonic semialdehyde) (EC 1.2.1.27), encoded by SA45_RS23315.
- H+ + L-valine ⇌ CO2 + Isobutylamine in the cytosol. L-Valine carboxy-lyase, encoded by WP_000992186.1.

Genes: WP_000024941.1, SA45_RS21740, 1265653.3.2444.peg, 1265653.3.2446_6.peg, 1265653.3.2447_7.peg, 1265653.3.2718_7.peg, 1265653.3.2719_6.peg, 1265653.3.3254_6.peg, 1265653.3.3255_7.peg, WP_000168438.1, SA45_RS23480, SA45_RS21705, WP_001563086.1, SA45_RS18135, SA45_RS19335, SA45_RS18130, SA45_RS19340, SA45_RS21700, SA45_RS18320, SA45_RS22700, 1265653.3.3262.peg, SA45_RS12820, 1265653.3.3257.peg, SA45_RS22070, SA45_RS23565, 1265653.3.3256_18.peg, 1265653.3.2443.peg, 1265653.3.2441_16.peg, 1265653.3.2442_15.peg, 1265653.3.4168_16.peg, 1265653.3.4169_15.peg, WP_001248128.1, WP_000438781.1, SA45_RS23560, SA45_RS22065, SA45_RS23315, SA45_RS16390, WP_000992186.1, 1265653.3.4550.peg